One subsystem of Path2Models BMID000000141360, a genome-scale metabolic model of Flavobacterium columnare (strain ATCC 49512 / CIP 103533 / TG 44/87): 16 reactions and 21 genes.
The model assigns no subsystems; reactions are grouped by the KEGG pathway of their KEGG reaction, so a group may be only a fragment of its pathway. Arrows are two-way because the pipeline did not curate directions.

- 2-oxoglutarate + L-phenylalanine <-> keto-phenylpyruvate + L-glutamate in the intracellular. L-Phenylalanine:2-oxoglutarate aminotransferase (EC 2.6.1.1, 2.6.1.24, 2.6.1.42, 2.6.1.5, 2.6.1.57, 2.6.1.58, 2.6.1.60, 2.6.1.7, 2.6.1.9), encoded by FCOL_01510 or FCOL_03085 or MetaCyc_GHZN_309_MONOMER.
- CO(2) + (2-hydroxyphenyl)acetate <-> keto-phenylpyruvate + dioxygen in the intracellular. Phenylpyruvate:oxygen oxidoreductase (hydroxylating,decarboxylating) (EC 1.13.11.27), encoded by FCOL_10145 or MetaCyc_GHZN_2064_MONOMER.
- 5,6,7,8-tetrahydrobiopterin + dioxygen + L-phenylalanine <-> H2O + D-erythro-7,8-dihydrobiopterin + L-tyrosine zwitterion in the intracellular. L-Phenylalanine,tetrahydrobiopterin:oxygen oxidoreductase (4-hydroxylating) (EC 1.14.16.1), encoded by FCOL_10665.
- dioxygen + L-phenylalanine <-> CO(2) + 2-phenylacetamide in the intracellular. L-Phenylalanine:oxygen 2-oxidoreductase (decarboxylating) (EC 1.11.1.21, 1.11.1.7), encoded by FCOL_05765.
- H2O + 2-(1,2-epoxy-1,2-dihydrophenyl)acetyl-CoA + NADP(+) <-> H(+) + dioxygen + phenylacetyl-CoA(4-) + NADPH in the intracellular. phenylacetyl-CoA:oxygen oxidoreductase (1,2-epoxidizing) (EC 1.14.13.149), encoded by FCOL_08190 or MetaCyc_GHZN_1668_MONOMER.
- H2O + dioxygen + L-phenylalanine <-> NH4(+) + keto-phenylpyruvate + hydrogen peroxide in the intracellular. L-Phenylalanine:oxygen oxidoreductase (deaminating) (EC 1.4.3.2), encoded by FCOL_01510 or FCOL_03085.
- H2O + D-phenylalanine zwitterion + an oxidized electron acceptor <-> NH4(+) + keto-phenylpyruvate + AH2 in the intracellular. D-phenylalanine:acceptor oxidoreductase (deaminating) (EC 1.4.99.1), encoded by FCOL_10750.
- H2O + NAD(+) + L-phenylalanine <-> H(+) + NADH(2-) + NH4(+) + keto-phenylpyruvate in the intracellular. L-phenylalanine:NAD+ oxidoreductase (deaminating) (EC 1.4.1.20, 1.4.1.9), encoded by FCOL_01510 or FCOL_03085.
- H(+) + NADH(2-) + 3-oxoadipyl-CoA(5-) <-> 3-hydroxyadipyl-CoA + NAD(+) in the intracellular. (S)-3-hydroxyacyl-CoA:NAD+ oxidoreductase (EC 1.1.1.157, 1.1.1.35), encoded by FCOL_07665 or MetaCyc_GHZN_1182_MONOMER or MetaCyc_GHZN_1550_MONOMER.
- H(+) + NADH(2-) + acetyl-CoA(4-) <-> CoA + acetaldehyde + NAD(+) in the intracellular. acetaldehyde:NAD+ oxidoreductase (CoA-acetylating) (EC 1.2.1.10), encoded by MetaCyc_GHZN_286_MONOMER or MetaCyc_GHZN_2186_MONOMER or MetaCyc_GHZN_2651_MONOMER.
- H(+) + NADH(2-) + phenylacetaldehyde <-> 2-phenylethanol + NAD(+) in the intracellular. Phenylethylalcohol:NAD+ oxidoreductase (EC 1.1.1.1, 1.1.1.90), encoded by MetaCyc_GHZN_2625_MONOMER.
- pyruvate + L-phenylalanine <-> keto-phenylpyruvate + L-alanine zwitterion in the intracellular. L-phenylalanine:pyruvate aminotransferase (EC 2.6.1.58), encoded by FCOL_01510 or FCOL_03085.
- diphosphate(3-) + AMP + phenylacetyl-CoA(4-) <-> CoA + ATP + phenylacetate in the intracellular. Phenylacetate:CoA ligase (EC 6.2.1.-, 6.2.1.30), encoded by FCOL_08230 or FCOL_11730 or MetaCyc_GHZN_2379_MONOMER.
- H2O + oxepin-CoA <-> 3-oxo-5,6-dehydrosuberyl-CoA semialdehyde in the intracellular. 2-oxepin-2(3H)-ylideneacetyl-CoA hydrolyase (EC 3.7.1.16), no gene assigned.
- H2O + 3-oxo-5,6-dehydrosuberyl-CoA semialdehyde + NADP(+) <-> 2 H(+) + 3-oxo-5,6-dehydrosuberyl-CoA + NADPH in the intracellular. 3-oxo-5,6-dehydrosuberyl-CoA semialdehyde:NADP+ oxidoreductase (EC 1.17.1.7), no gene assigned.
- oxepin-CoA <-> 2-(1,2-epoxy-1,2-dihydrophenyl)acetyl-CoA in the intracellular. 2-(1,2-epoxy-1,2-dihydrophenyl)acetyl-CoA isomerase (EC 5.3.3.18), encoded by MetaCyc_GHZN_1921_MONOMER.

Subsystem: Phenylalanine metabolism